A KEGG organism pathway
Organism: Bordetella petrii (Prokaryotes > Bacteria > Betaproteobacteria > Bordetella) (part 3 of 3)
Genes are placed on KEGG's reference pathway by orthology. The organism may not use every step.

## Further reactions
- CDP-diacylglycerol <=> Phosphatidylserine. CDP-diacylglycerol + L-Serine <=> CMP + Phosphatidylserine (R01800, EC 2.7.8.8). Catalysed by CDP-diacylglycerol---serine O-phosphatidyltransferase: pssA (Bpet1607).
- Phosphatidylserine <=> Phosphatidylethanolamine. Phosphatidylserine <=> Phosphatidylethanolamine + CO2 (R02055, EC 4.1.1.65). Catalysed by phosphatidylserine decarboxylase: psd (Bpet2337).
- Phosphatidate <=> CDP-diacylglycerol. CTP + Phosphatidate <=> Diphosphate + CDP-diacylglycerol (R01799, EC 2.7.7.41). Catalysed by phosphatidate cytidylyltransferase: cdsA (Bpet2530).
- Phosphatidate <=> 1-Acyl-sn-glycerol 3-phosphate. Phosphatidate + CoA <=> 1-Acyl-sn-glycerol 3-phosphate + Acyl-CoA (R02241, EC 2.3.1.51). Catalysed by 1-acyl-sn-glycerol-3-phosphate acyltransferase: Bpet0563, plsC (Bpet0776).
- 1,2-Diacyl-sn-glycerol <=> Phosphatidate. ATP + 1,2-Diacyl-sn-glycerol <=> ADP + Phosphatidate (R02240, EC 2.7.1.107). Catalysed by diacylglycerol kinase (ATP): dgkA (Bpet3950).
- Phosphatidylethanolamine <=> Phosphatidyl-N-methylethanolamine. S-Adenosyl-L-methionine + Phosphatidylethanolamine <=> S-Adenosyl-L-homocysteine + Phosphatidyl-N-methylethanolamine (R02056, EC 2.1.1.17). Catalysed by phosphatidylethanolamine/phosphatidyl-N-methylethanolamine N-methyltransferase: Bpet4324.
- Phosphatidyl-N-methylethanolamine <=> Phosphatidyl-N-dimethylethanolamine. S-Adenosyl-L-methionine + Phosphatidyl-N-methylethanolamine <=> S-Adenosyl-L-homocysteine + Phosphatidyl-N-dimethylethanolamine (R03424, EC 2.1.1.71). Catalysed by phosphatidylethanolamine/phosphatidyl-N-methylethanolamine N-methyltransferase: Bpet4324.
- Phosphatidyl-N-dimethylethanolamine <=> Phosphatidylcholine. S-Adenosyl-L-methionine + Phosphatidyl-N-dimethylethanolamine <=> S-Adenosyl-L-homocysteine + Phosphatidylcholine (R01320, EC 2.1.1.71). Catalysed by phosphatidylethanolamine/phosphatidyl-N-methylethanolamine N-methyltransferase: Bpet4324.
- ADP <=> ATP. ATP + NDP <=> ADP + Nucleoside triphosphate (R00331, EC 2.7.4.6). Catalysed by nucleoside-diphosphate kinase: ndk (Bpet2016).
- L-Glutamate 5-semialdehyde <=> L-Glutamyl 5-phosphate. L-Glutamate 5-semialdehyde + Orthophosphate + NADP+ <=> L-Glutamyl 5-phosphate + NADPH + H+ (R03313, EC 1.2.1.41). Catalysed by glutamate-5-semialdehyde dehydrogenase: proA (Bpet3327).
- N-Acetyl-L-glutamate 5-semialdehyde <=> N-Acetyl-L-glutamate 5-phosphate. N-Acetyl-L-glutamate 5-semialdehyde + Orthophosphate + NADP+ <=> N-Acetyl-L-glutamate 5-phosphate + NADPH + H+ (R03443, EC 1.2.1.38). Catalysed by N-acetyl-gamma-glutamyl-phosphate reductase: argC1 (Bpet0595), argC2 (Bpet4147).
- S-Adenosylmethioninamine + Putrescine <=> Spermidine. S-Adenosylmethioninamine + Putrescine <=> 5'-Methylthioadenosine + Spermidine (R01920, EC 2.5.1.16). Catalysed by spermidine synthase: speE (Bpet3209).
- L-Ornithine <=> L-Proline. L-Ornithine <=> L-Proline + Ammonia (R00671, EC 4.3.1.12). Catalysed by ornithine cyclodeaminase: Bpet0748.
- sn-Glycerol 3-phosphate <=> Glycerone phosphate. sn-Glycerol 3-phosphate + NAD+ <=> Glycerone phosphate + NADH + H+ (R00842, EC 1.1.1.94). Catalysed by glycerol-3-phosphate dehydrogenase (NAD(P)+): gpsA (Bpet4698).
- sn-Glycerol 3-phosphate <=> Glycerone phosphate. sn-Glycerol 3-phosphate + NADP+ <=> Glycerone phosphate + NADPH + H+ (R00844, EC 1.1.1.94). Catalysed by glycerol-3-phosphate dehydrogenase (NAD(P)+): gpsA.
- sn-Glycerol 3-phosphate <=> Glycerone phosphate. sn-Glycerol 3-phosphate + FAD <=> Glycerone phosphate + FADH2 (R00848, EC 1.1.5.3). Catalysed by glycerol-3-phosphate dehydrogenase: glpA (Bpet2589).
- sn-Glycerol 3-phosphate <=> 1-Acyl-sn-glycerol 3-phosphate. Acyl phosphate + sn-Glycerol 3-phosphate <=> 1-Acyl-sn-glycerol 3-phosphate + Orthophosphate (R12241, EC 2.3.1.275). Catalysed by acyl phosphate:glycerol-3-phosphate acyltransferase: Bpet2550.
- D-Ribulose 5-phosphate <=> D-Xylulose 5-phosphate (R01529, EC 5.1.3.1). Catalysed by ribulose-phosphate 3-epimerase: rpe (Bpet0322).
- 2-Polyprenyl-6-methoxyphenol <=> 2-Polyprenyl-6-methoxy-1,4-benzoquinone. 2-Polyprenyl-6-methoxyphenol + Oxygen <=> 2-Polyprenyl-6-methoxy-1,4-benzoquinone + H2O (R08773, EC 1.14.13.-). Catalysed by 2-octaprenyl-6-methoxyphenol hydroxylase: ubiH.
- 2-Polyprenyl-6-methoxy-1,4-benzoquinone <=> 2-Polyprenyl-3-methyl-6-methoxy-1,4-benzoquinone. 2-Polyprenyl-6-methoxy-1,4-benzoquinone + S-Adenosyl-L-methionine <=> 2-Polyprenyl-3-methyl-6-methoxy-1,4-benzoquinone + S-Adenosyl-L-homocysteine (R08774). Catalysed by demethylmenaquinone methyltransferase / 2-methoxy-6-polyprenyl-1,4-benzoquinol methylase: ubiE1.
- 2-Polyprenyl-3-methyl-6-methoxy-1,4-benzoquinone <=> 2-Polyprenyl-3-methyl-5-hydroxy-6-methoxy-1,4-benzoquinone. 2-Polyprenyl-3-methyl-6-methoxy-1,4-benzoquinone + Reduced acceptor + Oxygen <=> 2-Polyprenyl-3-methyl-5-hydroxy-6-methoxy-1,4-benzoquinone + Acceptor + H2O (R08775, EC 1.14.13.-). Catalysed by 3-demethoxyubiquinol 3-hydroxylase: Bpet4032.
- D-Fructose 1,6-bisphosphate <=> Glycerone phosphate + D-Glyceraldehyde 3-phosphate (R01068, EC 4.1.2.13). Catalysed by fructose-bisphosphate aldolase, class II: fda (Bpet3600).
- D-Glyceraldehyde 3-phosphate <=> Glycerone phosphate (R01015, EC 5.3.1.1). Catalysed by triosephosphate isomerase (TIM): tpi (Bpet1625).
- D-Glyceraldehyde 3-phosphate <=> 3-Phospho-D-glyceroyl phosphate. D-Glyceraldehyde 3-phosphate + Orthophosphate + NAD+ <=> 3-Phospho-D-glyceroyl phosphate + NADH + H+ (R01061, EC 1.2.1.12). Catalysed by glyceraldehyde 3-phosphate dehydrogenase (phosphorylating): gap (Bpet3623).
- D-Glyceraldehyde 3-phosphate + D-Fructose 6-phosphate <=> D-Erythrose 4-phosphate + D-Xylulose 5-phosphate. D-Fructose 6-phosphate + D-Glyceraldehyde 3-phosphate <=> D-Erythrose 4-phosphate + D-Xylulose 5-phosphate (R01067, EC 2.2.1.1). Catalysed by transketolase: tktA (Bpet3624).
- D-Glyceraldehyde 3-phosphate + Sedoheptulose 7-phosphate <=> D-Xylulose 5-phosphate + D-Ribose 5-phosphate. Sedoheptulose 7-phosphate + D-Glyceraldehyde 3-phosphate <=> D-Ribose 5-phosphate + D-Xylulose 5-phosphate (R01641, EC 2.2.1.1). Catalysed by transketolase: tktA.
- D-Ribose 5-phosphate <=> 5-Phospho-alpha-D-ribose 1-diphosphate. ATP + D-Ribose 5-phosphate <=> AMP + 5-Phospho-alpha-D-ribose 1-diphosphate (R01049, EC 2.7.6.1). Catalysed by ribose-phosphate pyrophosphokinase: prsA (Bpet4002).
- D-Ribose 5-phosphate <=> D-Ribulose 5-phosphate (R01056, EC 5.3.1.6). Catalysed by ribose 5-phosphate isomerase A: rpiA (Bpet1957).
- D-Glyceraldehyde 3-phosphate + Sedoheptulose 7-phosphate <=> D-Erythrose 4-phosphate + D-Fructose 6-phosphate. Sedoheptulose 7-phosphate + D-Glyceraldehyde 3-phosphate <=> D-Erythrose 4-phosphate + D-Fructose 6-phosphate (R08575, EC 2.2.1.2). Catalysed by transaldolase: talB (Bpet3545).
- D-Fructose 6-phosphate <=> D-Fructose 1,6-bisphosphate. D-Fructose 1,6-bisphosphate + H2O <=> D-Fructose 6-phosphate + Orthophosphate (R00762, EC 3.1.3.11). Catalysed by fructose-1,6-bisphosphatase I: fbp (Bpet2744).
- L-2-Aminoadipate <=> 2-Oxoadipate. L-2-Aminoadipate + 2-Oxoglutarate <=> 2-Oxoadipate + L-Glutamate (R01939, EC 2.6.1.39). Catalysed by 2-aminoadipate transaminase: Bpet4731, Bpet4860.
- 2-Oxoadipate <=> Glutaryl-CoA. 2-Oxoadipate + CoA + NAD+ <=> Glutaryl-CoA + CO2 + NADH + H+ (R01933, EC 1.2.1.-). Catalysed by dihydrolipoyl dehydrogenase: Bpet1515, odhL, pdhD, Bpet3017, Bpet3508; 2-oxoglutarate dehydrogenase E2 component (dihydrolipoamide succinyltransferase): odhB.
- Glutaryl-CoA <=> Crotonoyl-CoA. Glutaryl-CoA + Electron-transferring flavoprotein <=> Crotonoyl-CoA + Reduced electron-transferring flavoprotein + CO2 (R02488, EC 1.3.8.6). Catalysed by glutaryl-CoA dehydrogenase: acd14 (Bpet3566).
- Indole <=> L-Tryptophan. L-Serine + Indole <=> L-Tryptophan + H2O (R00674, EC 4.2.1.20). Catalysed by tryptophan synthase alpha chain: trpA; tryptophan synthase beta chain: trpB.
- L-Arginine <=> Urea + L-Ornithine. L-Arginine + H2O <=> L-Ornithine + Urea (R00551, EC 3.5.3.1). Catalysed by arginase: Bpet2335.
- Urea <=> Urea-1-carboxylate. ATP + Urea + HCO3- <=> ADP + Orthophosphate + Urea-1-carboxylate (R00774, EC 6.3.4.6). Catalysed by urea/guanidine carboxylase: Bpet0293.
- Urea-1-carboxylate <=> CO2. Urea-1-carboxylate + H2O <=> 2 CO2 + 2 Ammonia (R00005, EC 3.5.1.54). Catalysed by allophanate hydrolase: uahA (Bpet0294).
- L-Arginine <=> L-Citrulline. L-Arginine + H2O <=> L-Citrulline + Ammonia (R00552, EC 3.5.3.6). Catalysed by arginine deiminase: arcA (Bpet2427).
- L-Arginine <=> Agmatine. L-Arginine <=> Agmatine + CO2 (R00566, EC 4.1.1.19). Catalysed by arginine decarboxylase: adi (Bpet4087).
- Propanoyl-CoA <=> (S)-Methylmalonyl-CoA. ATP + Propanoyl-CoA + HCO3- <=> ADP + Orthophosphate + (S)-Methylmalonyl-CoA (R01859, EC 6.4.1.3). Catalysed by propionyl-CoA carboxylase alpha subunit: pccA (Bpet1154).
- Prephenate <=> 3-(4-Hydroxyphenyl)pyruvate. Prephenate + NAD+ <=> 3-(4-Hydroxyphenyl)pyruvate + CO2 + NADH + H+ (R01728, EC 1.3.1.12). Catalysed by prephenate dehydrogenase: tyrA (Bpet1887).
- Isocitrate <=> Oxalosuccinate. Isocitrate + NADP+ <=> Oxalosuccinate + NADPH + H+ (R01899, EC 1.1.1.42). Catalysed by isocitrate dehydrogenase: icd (Bpet1567).
- Oxalosuccinate <=> 2-Oxoglutarate. Oxalosuccinate <=> 2-Oxoglutarate + CO2 (R00268, EC 1.1.1.42). Catalysed by isocitrate dehydrogenase: icd.
- (S)-Malate <=> Fumarate. (S)-Malate <=> Fumarate + H2O (R01082, EC 4.2.1.2). Catalysed by fumarate hydratase, class I: fumA (Bpet0784), fumC (Bpet3813); fumarate hydratase, class II: fumC (Bpet0832).
- D-Glucose 1-phosphate <=> alpha-D-Glucose 6-phosphate (R00959, EC 5.4.2.2). Catalysed by phosphomannomutase / phosphoglucomutase: pgm.
- alpha-D-Glucose 6-phosphate <=> beta-D-Glucose 6-phosphate (R02739, EC 5.3.1.9). Catalysed by glucose-6-phosphate isomerase: pgi (Bpet4022).
- alpha-D-Glucose 6-phosphate <=> beta-D-Fructose 6-phosphate (R02740, EC 5.3.1.9). Catalysed by glucose-6-phosphate isomerase: pgi.
- alpha-D-Glucose 6-phosphate <=> D-Fructose 6-phosphate (R13199, EC 5.3.1.9). Catalysed by glucose-6-phosphate isomerase: pgi.
- D-Glucose 1-phosphate <=> D-Glucose 6-phosphate (R08639, EC 5.4.2.2). Catalysed by phosphomannomutase / phosphoglucomutase: pgm.
- D-Glucono-1,5-lactone <=> D-Gluconic acid. D-Glucono-1,5-lactone + H2O <=> D-Gluconic acid (R01519, EC 3.1.1.17). Catalysed by gluconolactonase: Bpet0732, Bpet2682, Bpet4150.
- D-Glucose <=> D-Glucono-1,5-lactone. D-Glucose + Ubiquinone <=> D-Glucono-1,5-lactone + Ubiquinol (R06620, EC 1.1.5.2). Catalysed by quinoprotein glucose dehydrogenase: gcd (Bpet4644).
- D-Glucose 6-phosphate <=> D-Fructose 6-phosphate (R00771, EC 5.3.1.9). Catalysed by glucose-6-phosphate isomerase: pgi.
- 1D-myo-Inositol 3-phosphate <=> myo-Inositol. 1D-myo-Inositol 3-phosphate + H2O <=> myo-Inositol + Orthophosphate (R01187, EC 3.1.3.25). Catalysed by myo-inositol-1(or 4)-monophosphatase: Bpet0717, suhB (Bpet3457).
- Starch <=> D-Glucose 1-phosphate. Starch + Orthophosphate <=> Amylose + D-Glucose 1-phosphate (R02111, EC 2.4.1.1). Catalysed by 4-alpha-glucanotransferase: malQ (Bpet2366).
- Starch <=> Maltose + Dextrin. Starch <=> Dextrin + Maltose (R02112, EC 3.2.1.1). Catalysed by maltose alpha-D-glucosyltransferase / alpha-amylase: treS (Bpet2370).
- Maltodextrin <=> Maltose. Maltodextrin + H2O <=> Maltose (R11262, EC 3.2.1.1). Catalysed by maltose alpha-D-glucosyltransferase / alpha-amylase: treS.
- L-Homoserine <=> O-Succinyl-L-homoserine. Succinyl-CoA + L-Homoserine <=> CoA + O-Succinyl-L-homoserine (R01777, EC 2.3.1.46). Catalysed by homoserine O-acetyltransferase/O-succinyltransferase: metX (Bpet0417).
- Succinate <=> Succinyl-CoA. ATP + Succinate + CoA <=> ADP + Orthophosphate + Succinyl-CoA (R00405, EC 6.2.1.5). Catalysed by succinyl-CoA synthetase alpha subunit: sucD (Bpet2062); succinyl-CoA synthetase beta subunit: sucC (Bpet2061).
- Succinate <=> Fumarate. Quinone + Succinate <=> Hydroquinone + Fumarate (R02164, EC 1.3.5.1). Catalysed by succinate dehydrogenase flavoprotein subunit: sdhA (Bpet1822); succinate dehydrogenase iron-sulfur subunit: sdhB (Bpet1823); succinate dehydrogenase cytochrome b subunit: sdhC (Bpet1820); succinate dehydrogenase membrane anchor subunit: sdhD (Bpet1821); succinate dehydrogenase flavoprotein subunit: Bpet0404; succinate dehydrogenase iron-sulfur subunit: frdB (Bpet0399); succinate dehydrogenase subunit C: Bpet0400; succinate dehydrogenase subunit D: sdhC (Bpet0401).
- L-Threonine <=> Glycine. L-Threonine <=> Glycine + Acetaldehyde (R00751, EC 4.1.2.48). Catalysed by threonine aldolase: ltaE (Bpet1784), Bpet2199.
- L-Threonine <=> 2-Oxobutanoate. L-Threonine <=> 2-Oxobutanoate + Ammonia (R00996, EC 4.3.1.19). Catalysed by threonine dehydratase: ilvA, tdcB, Bpet4886.
- Penicillin <=> 6-Aminopenicillanate. Penicillin + H2O <=> Carboxylate + 6-Aminopenicillanate (R02170, EC 3.5.1.11). Catalysed by penicillin G amidase: penA (Bpet2420).
- Fe-coproporphyrin III <=> Coproporphyrin III. Fe-coproporphyrin III + 2 H+ <=> Coproporphyrin III + Fe2+ (R11329, EC 4.99.1.9). Catalysed by protoporphyrin/coproporphyrin ferrochelatase: hemH.
- Aminofructose 6-phosphate <=> Iminoerythrose 4-phosphate. Aminofructose 6-phosphate + D-Ribose 5-phosphate <=> Iminoerythrose 4-phosphate + Sedoheptulose 7-phosphate (R06590, EC 2.2.1.1). Catalysed by transketolase: tktA.
- AMP <=> ADP. ATP + AMP <=> 2 ADP (R00127, EC 2.7.4.3). Catalysed by adenylate kinase: adk (Bpet2673).
- IMP <=> 1-(5'-Phosphoribosyl)-5-formamido-4-imidazolecarboxamide. IMP + H2O <=> 1-(5'-Phosphoribosyl)-5-formamido-4-imidazolecarboxamide (R01127, EC 3.5.4.10). Catalysed by phosphoribosylaminoimidazolecarboxamide formyltransferase / IMP cyclohydrolase: purH (Bpet0906).
- IMP <=> Xanthosine 5'-phosphate. IMP + NAD+ + H2O <=> Xanthosine 5'-phosphate + NADH + H+ (R01130, EC 1.1.1.205). Catalysed by IMP dehydrogenase: guaB (Bpet2084).
- Xanthosine 5'-phosphate <=> Xanthosine. Xanthosine 5'-phosphate + H2O <=> Xanthosine + Orthophosphate (R02719, EC 3.1.3.5). Catalysed by 5'-nucleotidase: Bpet4512; 5'/3'-nucleotidase: surE (Bpet2549).
- L-Asparagine <=> L-Aspartate. L-Asparagine + H2O <=> L-Aspartate + Ammonia (R00485, EC 3.5.1.1). Catalysed by L-asparaginase: ansB (Bpet4973); L-asparaginase / beta-aspartyl-peptidase: Bpet1792.
- Sulfate <=> Adenylyl sulfate. ATP + Sulfate <=> Diphosphate + Adenylyl sulfate (R00529, EC 2.7.7.4). Catalysed by sulfate adenylyltransferase subunit 1: cysN (Bpet1910); sulfate adenylyltransferase subunit 2: cysD (Bpet1909).
- L-Asparagine <=> L-Aspartate. ATP + L-Aspartate + L-Glutamine + H2O <=> AMP + Diphosphate + L-Asparagine + L-Glutamate (R00578, EC 6.3.5.4). Catalysed by asparagine synthase (glutamine-hydrolysing): asnB (Bpet1328), wbpS (Bpet4026).
- N-Acetylornithine <=> L-Ornithine. N-Acetylornithine + H2O <=> Acetate + L-Ornithine (R00669, EC 3.5.1.16). Catalysed by acetylornithine deacetylase: argE1 (Bpet1736), argE2 (Bpet2443), argE3 (Bpet4884).
- Ethanol <=> Acetaldehyde. Ethanol + NAD+ <=> Acetaldehyde + NADH + H+ (R00754, EC 1.1.1.1). Catalysed by S-(hydroxymethyl)glutathione dehydrogenase / alcohol dehydrogenase: Bpet0155; alcohol / (R,R)-butanediol / aldehyde dehydrogenase: adh.
- 5-Phosphoribosylamine <=> 5-Phospho-alpha-D-ribose 1-diphosphate. 5-Phosphoribosylamine + Diphosphate + L-Glutamate <=> L-Glutamine + 5-Phospho-alpha-D-ribose 1-diphosphate + H2O (R01072, EC 2.4.2.14). Catalysed by amidophosphoribosyltransferase: purF (Bpet2164).
- L-Leucine <=> 4-Methyl-2-oxopentanoate. L-Leucine + 2-Oxoglutarate <=> 4-Methyl-2-oxopentanoate + L-Glutamate (R01090, EC 2.6.1.42). Catalysed by branched-chain amino acid aminotransferase: ilvE, Bpet1718.
- Butanoyl-CoA <=> Crotonoyl-CoA. Butanoyl-CoA + FAD <=> FADH2 + Crotonoyl-CoA (R01175, EC 1.3.8.7). Catalysed by acyl-CoA dehydrogenase: acd1 (Bpet0045), acd4 (Bpet0552), acd7 (Bpet1211), acd10 (Bpet1936), acd11 (Bpet2157), acd12 (Bpet2270), Bpet3291.
- Apo-[acyl-carrier protein] <=> Acyl-carrier protein. CoA + Apo-[acyl-carrier protein] <=> Adenosine 3',5'-bisphosphate + Acyl-carrier protein (R01625, EC 2.7.8.7). Catalysed by holo-[acyl-carrier protein] synthase: acpS (Bpet3258).
- (S)-3-Hydroxybutanoyl-CoA <=> Acetoacetyl-CoA. (S)-3-Hydroxybutanoyl-CoA + NAD+ <=> Acetoacetyl-CoA + NADH + H+ (R01975, EC 1.1.1.35). Catalysed by 3-hydroxyacyl-CoA dehydrogenase / enoyl-CoA hydratase / 3-hydroxybutyryl-CoA epimerase: fadB2 (Bpet3411).
- N-Acetylornithine <=> N-Acetyl-L-glutamate 5-semialdehyde. N-Acetylornithine + 2-Oxoglutarate <=> N-Acetyl-L-glutamate 5-semialdehyde + L-Glutamate (R02283, EC 2.6.1.11). Catalysed by acetylornithine/N-succinyldiaminopimelate aminotransferase: argM1 (Bpet0042).
- (R,R)-Butane-2,3-diol <=> (R)-Acetoin. (R,R)-Butane-2,3-diol + NAD+ <=> (R)-Acetoin + NADH + H+ (R02946, EC 1.1.1.4). Catalysed by alcohol / (R,R)-butanediol / aldehyde dehydrogenase: adh.
- (S)-3-Hydroxybutanoyl-CoA <=> Crotonoyl-CoA. (S)-3-Hydroxybutanoyl-CoA <=> Crotonoyl-CoA + H2O (R03026, EC 4.2.1.150, 4.2.1.17). Catalysed by enoyl-CoA hydratase: Bpet0333; short-chain-enoyl-CoA hydratase: Bpet1240; 3-hydroxyacyl-CoA dehydrogenase / enoyl-CoA hydratase / 3-hydroxybutyryl-CoA epimerase: fadB2.
- (S)-2-Methylbutanoyl-CoA <=> 2-Methylbut-2-enoyl-CoA. (S)-2-Methylbutanoyl-CoA + Acceptor <=> 2-Methylbut-2-enoyl-CoA + Reduced acceptor (R03172, EC 1.3.8.7). Catalysed by acyl-CoA dehydrogenase: acd1, acd4, acd7, acd10, acd11, acd12, Bpet3291.
- Links (S)-2-Methylbutanoyl-CoA and CoA. (S)-2-Methylbutanoyl-CoA + Enzyme N6-(dihydrolipoyl)lysine <=> CoA + [Dihydrolipoyllysine-residue (2-methylpropanoyl)transferase] S-(2-methylbutanoyl)dihydrolipoyllysine (R03174, EC 2.3.1.168). Catalysed by 2-oxoisovalerate dehydrogenase E2 component (dihydrolipoyl transacylase): bkdB (Bpet3509).
- 5-Phosphoribosylamine <=> 5'-Phosphoribosylglycinamide. ATP + 5-Phosphoribosylamine + Glycine <=> ADP + Orthophosphate + 5'-Phosphoribosylglycinamide (R04144, EC 6.3.4.13). Catalysed by phosphoribosylamine---glycine ligase: purD (Bpet3100).
- 5'-Phosphoribosylglycinamide <=> 5'-Phosphoribosyl-N-formylglycinamide. 10-Formyltetrahydrofolate + 5'-Phosphoribosylglycinamide <=> Tetrahydrofolate + 5'-Phosphoribosyl-N-formylglycinamide (R04325, EC 2.1.2.2). Catalysed by phosphoribosylglycinamide formyltransferase 1: Bpet2812.
- 5'-Phosphoribosyl-N-formylglycinamide <=> 2-(Formamido)-N1-(5'-phosphoribosyl)acetamidine. ATP + 5'-Phosphoribosyl-N-formylglycinamide + L-Glutamine + H2O <=> ADP + Orthophosphate + 2-(Formamido)-N1-(5'-phosphoribosyl)acetamidine + L-Glutamate (R04463, EC 6.3.5.3). Catalysed by phosphoribosylformylglycinamidine synthase: purL (Bpet2757).
- 2-(Formamido)-N1-(5'-phosphoribosyl)acetamidine <=> Aminoimidazole ribotide. ATP + 2-(Formamido)-N1-(5'-phosphoribosyl)acetamidine <=> ADP + Orthophosphate + Aminoimidazole ribotide (R04208, EC 6.3.3.1). Catalysed by phosphoribosylformylglycinamidine cyclo-ligase: purM (Bpet0825).
- Aminoimidazole ribotide <=> 5-Carboxyamino-1-(5-phospho-D-ribosyl)imidazole. ATP + Aminoimidazole ribotide + HCO3- <=> ADP + Orthophosphate + 5-Carboxyamino-1-(5-phospho-D-ribosyl)imidazole (R07404, EC 6.3.4.18). Catalysed by 5-(carboxyamino)imidazole ribonucleotide synthase: purK (Bpet3594).
- 5-Carboxyamino-1-(5-phospho-D-ribosyl)imidazole <=> 1-(5-Phospho-D-ribosyl)-5-amino-4-imidazolecarboxylate (R07405, EC 5.4.99.18). Catalysed by 5-(carboxyamino)imidazole ribonucleotide mutase: purE (Bpet3595).
- 1-(5-Phospho-D-ribosyl)-5-amino-4-imidazolecarboxylate <=> 1-(5'-Phosphoribosyl)-5-amino-4-(N-succinocarboxamide)-imidazole. ATP + 1-(5-Phospho-D-ribosyl)-5-amino-4-imidazolecarboxylate + L-Aspartate <=> ADP + Orthophosphate + 1-(5'-Phosphoribosyl)-5-amino-4-(N-succinocarboxamide)-imidazole (R04591, EC 6.3.2.6). Catalysed by phosphoribosylaminoimidazole-succinocarboxamide synthase: purC (Bpet3598).
- 1-(5'-Phosphoribosyl)-5-amino-4-(N-succinocarboxamide)-imidazole <=> 1-(5'-Phosphoribosyl)-5-amino-4-imidazolecarboxamide. 1-(5'-Phosphoribosyl)-5-amino-4-(N-succinocarboxamide)-imidazole <=> Fumarate + 1-(5'-Phosphoribosyl)-5-amino-4-imidazolecarboxamide (R04559, EC 4.3.2.2). Catalysed by adenylosuccinate lyase: purB (Bpet2724).
- 1-(5'-Phosphoribosyl)-5-amino-4-imidazolecarboxamide <=> 1-(5'-Phosphoribosyl)-5-formamido-4-imidazolecarboxamide. 10-Formyltetrahydrofolate + 1-(5'-Phosphoribosyl)-5-amino-4-imidazolecarboxamide <=> Tetrahydrofolate + 1-(5'-Phosphoribosyl)-5-formamido-4-imidazolecarboxamide (R04560, EC 2.1.2.3). Catalysed by phosphoribosylaminoimidazolecarboxamide formyltransferase / IMP cyclohydrolase: purH.
- 5'-Phosphoribosylglycinamide <=> 5'-Phosphoribosyl-N-formylglycinamide. Formate + ATP + 5'-Phosphoribosylglycinamide <=> ADP + Orthophosphate + 5'-Phosphoribosyl-N-formylglycinamide (R06974, EC 6.3.1.21). Catalysed by phosphoribosylglycinamide formyltransferase 2: purT (Bpet0454).
- (2S,3S)-3-Hydroxy-2-methylbutanoyl-CoA <=> 2-Methylacetoacetyl-CoA. (2S,3S)-3-Hydroxy-2-methylbutanoyl-CoA + NAD+ <=> 2-Methylacetoacetyl-CoA + NADH + H+ (R04203, EC 1.1.1.35). Catalysed by 3-hydroxyacyl-CoA dehydrogenase / enoyl-CoA hydratase / 3-hydroxybutyryl-CoA epimerase: fadB2.
- (2S,3S)-3-Hydroxy-2-methylbutanoyl-CoA <=> 2-Methylbut-2-enoyl-CoA. (2S,3S)-3-Hydroxy-2-methylbutanoyl-CoA <=> 2-Methylbut-2-enoyl-CoA + H2O (R04204, EC 4.2.1.17). Catalysed by enoyl-CoA hydratase: Bpet0333; 3-hydroxyacyl-CoA dehydrogenase / enoyl-CoA hydratase / 3-hydroxybutyryl-CoA epimerase: fadB2.
- 2-Octaprenyl-6-methoxy-1,4-benzoquinone <=> 2-Octaprenyl-3-methyl-6-methoxy-1,4-benzoquinone. 2-Octaprenyl-6-methoxy-1,4-benzoquinone + S-Adenosyl-L-methionine <=> 2-Octaprenyl-3-methyl-6-methoxy-1,4-benzoquinone + S-Adenosyl-L-homocysteine (R04990). Catalysed by demethylmenaquinone methyltransferase / 2-methoxy-6-polyprenyl-1,4-benzoquinol methylase: ubiE1.
- 2-Octaprenyl-3-methyl-5-hydroxy-6-methoxy-1,4-benzoquinone <=> Ubiquinone-8. 2-Octaprenyl-3-methyl-5-hydroxy-6-methoxy-1,4-benzoquinone + S-Adenosyl-L-methionine <=> Ubiquinone-8 + S-Adenosyl-L-homocysteine (R05614, EC 2.1.1.64). Catalysed by 2-polyprenyl-6-hydroxyphenyl methylase / 3-demethylubiquinone-9 3-methyltransferase: ubiG.
- Lathosterol <=> 7-Dehydrocholesterol. Lathosterol + 2 Ferrocytochrome b5 + Oxygen + 2 H+ <=> 7-Dehydrocholesterol + 2 Ferricytochrome b5 + 2 H2O (R07215, EC 1.14.19.20). Catalysed by Delta7-sterol 5-desaturase: Bpet4857.
- Dihydro-heme d1 <=> Heme d1. Dihydro-heme d1 + Acceptor <=> Heme d1 + Reduced acceptor (R12698). Catalysed by dihydro-heme d1 dehydrogenase: nirN (Bpet4065).
- UDP-glucose <=> D-Glucose 1-phosphate. UTP + D-Glucose 1-phosphate <=> Diphosphate + UDP-glucose (R00289, EC 2.7.7.9). Catalysed by UTP--glucose-1-phosphate uridylyltransferase: galU1 (Bpet0916), galU2 (Bpet2260).
- UDP-glucose <=> alpha,alpha'-Trehalose 6-phosphate. UDP-glucose + alpha-D-Glucose 6-phosphate <=> UDP + alpha,alpha'-Trehalose 6-phosphate (R02737, EC 2.4.1.15). Catalysed by trehalose 6-phosphate synthase: otsA (Bpet0276).
- alpha,alpha'-Trehalose 6-phosphate <=> alpha,alpha-Trehalose. alpha,alpha'-Trehalose 6-phosphate + H2O <=> alpha,alpha-Trehalose + Orthophosphate (R02778, EC 3.1.3.12). Catalysed by trehalose 6-phosphate phosphatase: otsB (Bpet0275).
- (S)-3-Methyl-2-oxopentanoic acid + Enzyme N6-(lipoyl)lysine <=> [Dihydrolipoyllysine-residue (2-methylpropanoyl)transferase] S-(2-methylbutanoyl)dihydrolipoyllysine + CO2 (R04225, EC 1.2.4.4). Catalysed by 2-oxoisovalerate dehydrogenase E1 component subunit alpha: bkdA1 (Bpet3511); 2-oxoisovalerate dehydrogenase E1 component subunit beta: bkdA2 (Bpet3510).
- Prephytoene diphosphate <=> all-trans-Phytoene + Diphosphate (R07270, EC 2.5.1.32). Catalysed by 15-cis-phytoene synthase: crtB.
- Episterol + 2 Ferrocytochrome b5 + Oxygen + 2 H+ <=> 5,7,24(28)-Ergostatrienol + 2 Ferricytochrome b5 + 2 H2O (R07505). Catalysed by Delta7-sterol 5-desaturase: Bpet4857.
- Enzyme N6-(dihydrolipoyl)lysine + NAD+ <=> Enzyme N6-(lipoyl)lysine + NADH + H+ (R07618, EC 1.8.1.4). Catalysed by dihydrolipoyl dehydrogenase: Bpet1515, odhL, pdhD, Bpet3017, Bpet3508.

## Other genes on the map
- Bpet1752: putative fatty acid synthesis protein [K03621; EC 2.3.1.274]
- Bpet3093: conserved hypothetical protein [K24843]

The pathway described above: Biosynthesis of secondary metabolites - Bordetella petrii
KEGG pathway bpt01110

## Modules complete in this genome
- Valine/isoleucine biosynthesis, pyruvate => valine / 2-oxobutanoate => isoleucine (M00019)
- Shikimate pathway, phosphoenolpyruvate + erythrose-4P => chorismate (M00022)
- Tryptophan biosynthesis, chorismate => tryptophan (M00023)
- Phenylalanine biosynthesis, chorismate => phenylpyruvate => phenylalanine (M00024)
- Histidine biosynthesis, PRPP => histidine (M00026)
- Glyoxylate cycle (M00012)
- Ubiquinone biosynthesis, prokaryotes, chorismate (+ polyprenyl-PP) => ubiquinol (M00117)
- Threonine biosynthesis, aspartate => homoserine => threonine (M00018)
- Heme biosynthesis, plants and bacteria, glutamate => heme (M00121)
- Leucine biosynthesis, 2-oxoisovalerate => 2-oxoisocaproate (M00432)
- Siroheme biosynthesis, glutamyl-tRNA => siroheme (M00846)
- Ubiquinone biosynthesis, O2-independent, prokaryotes, chorismate (+ polyprenyl-PP) => ubiquinol (M00989)
